One subsystem of 1282.4634 (emmamglass/Bacterial_Pathogens_GENRE_Database), a genome-scale metabolic model of Staphylococcus epidermidis: 5 reactions and 15 genes.
The model file names no subsystems; reactions are grouped by the subsystem or pathway that their identifiers have in BiGG, VMH, KEGG or MetaCyc, so a group may be only a fragment of its pathway.
Gene identifiers with a prefix, such as efq:DR75_2149, appear to be sequence matches in KEGG and can belong to other species.

1. primary_alcohol:NAD+ oxidoreductase, EC 1.1.1.1, 1.1.1.71
   1-Alcohol + NAD <-> RCHO + NADH + H+  (cytosol)
   Genes: efq:DR75_2149 or reh:H16_B1699 or ser:SERP0389 or ser:SERP1962 or ser:SERP2469 or std:SPPN_10495 or sep:SE0375

2. Aldehyde:NAD+ oxidoreductase, EC 1.2.1.3, 1.2.1.5
   H2O + NAD + RCHO <-> Fatty acid + NADH + 2 H+  (cytosol)
   Genes: seps:DP17_549 or ser:SERP2084 or sld:T261_0279 or ser:SERP1729

3. Acetyl-Coa C-Acyltransferase, Putative / 3-Ketoacyl-Coa Thiolase, Putative, EC 2.3.1.9
   2 Acetyl-CoA <-> Acetoacetyl-CoA + CoA  (cytosol)
   Genes: ser:SERP0032 or sep:SE0346

4. Probable Enoyl-Coa Hydratase/Isomerase, EC 4.2.1.-, 4.2.1.17, 4.2.1.55
   H2O + Crotonyl-CoA <-> (S)-3-Hydroxybutyryl-CoA  (cytosol)
   Genes: dex:HWD60_13890

5. Long-chain-fatty-acid:[acyl-carrier-protein] ligase (AMP-forming), EC 6.2.1.20
   Higher fatty acid + ATP + ACP <-> PPi + AMP + H+ + Acyl-[acyl-carrier protein]  (cytosol)
   Genes: labr:CHH27_07295

Genes: efq:DR75_2149, reh:H16_B1699, ser:SERP0389, ser:SERP1962, ser:SERP2469, std:SPPN_10495, sep:SE0375, seps:DP17_549, ser:SERP2084, sld:T261_0279, ser:SERP1729, ser:SERP0032, sep:SE0346, dex:HWD60_13890, labr:CHH27_07295

Subsystem: Fatty Acid Degradation